One subsystem of I2R16 (sirno/misosoup), a genome-scale metabolic model of an organism or community that the file does not name: 6 reactions and 1 gene.
The model file names no subsystems; reactions are grouped by the subsystem or pathway that their identifiers have in BiGG, VMH, KEGG or MetaCyc, so a group may be only a fragment of its pathway.

- 149 H2O + Galactomannan (n=600 repeat units mannose, alpha-1,4 man) -> 150 Galactomannan(n=4 repeat units mannose, alpha-1,4 man) in the extracellular space. Hydrolysis of galactomannan (extracellular), encoded by SEED_fig_6666666_304747_peg_3191.
- 99 H2O + Galactomannan (n=600 repeat units mannose, alpha-1,4 man) -> 100 Galactomannan(n=6 repeat units mannose, alpha-1,4 man) in the extracellular space. Hydrolysis of galactomannan (extracellular), encoded by SEED_fig_6666666_304747_peg_3191.
- 124 H2O + Galactomannan (n=600 repeat units mannose, alpha-1,4 man) -> 75 Galactomannan(n=4 repeat units mannose, alpha-1,4 man) + 50 Galactomannan(n=6 repeat units mannose, alpha-1,4 man) in the extracellular space. Hydrolysis of galactomannan (extracellular), encoded by SEED_fig_6666666_304747_peg_3191.
- 149 H2O + Glucomannan (n=600 repeat units, glc beta-1,4 man) -> 150 Glucomannan (n=4 repeat units, glc beta-1,4 man) in the extracellular space. Hydrolysis of glucomannan (extracellular), encoded by SEED_fig_6666666_304747_peg_3191.
- 99 H2O + Glucomannan (n=600 repeat units, glc beta-1,4 man) -> 100 Glucomannan (n=6 repeat units, glc beta-1,4 man) in the extracellular space. Hydrolysis of glucomannan (extracellular), encoded by SEED_fig_6666666_304747_peg_3191.
- 124 H2O + Glucomannan (n=600 repeat units, glc beta-1,4 man) -> 75 Glucomannan (n=4 repeat units, glc beta-1,4 man) + 50 Glucomannan (n=6 repeat units, glc beta-1,4 man) in the extracellular space. Hydrolysis of glucomannan (extracellular), encoded by SEED_fig_6666666_304747_peg_3191.

Subsystem: Mannan Metabolism